AGORA 1.03 Enterobacteriaceae bacterium 9_2_54FAA: Exchange/demand reaction
Organism: Enterobacteriaceae bacterium 9_2_54FAA
183 reactions and 106 genes.

1. Demand for ATP, Cytosolic
   ATP + H2O => ADP + H+ + phosphate  (cytosol)

2. exchange reaction for Pyridoxamine
   Pyridoxamine <=>  (extracellular space)
   Genes: 469613.3.peg.1123 or 469613.3.peg.197

3. exchange reaction for Pyridoxal
   Pyridoxal <=>  (extracellular space)
   Genes: 469613.3.peg.1123 or 469613.3.peg.197

4. exchange reaction for Pyridoxine
   Pyridoxine <=>  (extracellular space)
   Genes: 469613.3.peg.1123 or 469613.3.peg.197

5. DNA replication
   => DNA replication  (cytosol)
   Genes: 469613.3.peg.1193 and 469613.3.peg.1238 and 469613.3.peg.1542 and 469613.3.peg.2314 and 469613.3.peg.2498 and 469613.3.peg.2709 and 469613.3.peg.2720 and 469613.3.peg.3038 and 469613.3.peg.338 and 469613.3.peg.3623 and 469613.3.peg.4009 and 469613.3.peg.4010 and 469613.3.peg.4012 and 469613.3.peg.4115 and 469613.3.peg.4178 and 469613.3.peg.494 and 469613.3.peg.900

6. Protein biosynthesis
   => Protein biosynthesis  (cytosol)
   Genes: (469613.3.peg.1249 and 469613.3.peg.1535 and 469613.3.peg.1559 and 469613.3.peg.1728 and 469613.3.peg.1731 and 469613.3.peg.1883 and 469613.3.peg.1893 and 469613.3.peg.2050 and 469613.3.peg.2052 and 469613.3.peg.2053 and 469613.3.peg.2054 and 469613.3.peg.2055 and 469613.3.peg.2222 and 469613.3.peg.2508 and 469613.3.peg.2642 and 469613.3.peg.272 and 469613.3.peg.2900 and 469613.3.peg.2902 and 469613.3.peg.2903 and 469613.3.peg.2929 and 469613.3.peg.2930 and 469613.3.peg.2948 and 469613.3.peg.3039 and 469613.3.peg.3168 and 469613.3.peg.3290 and 469613.3.peg.3299 and 469613.3.peg.3302 and 469613.3.peg.3323 and 469613.3.peg.3357 and 469613.3.peg.3358 and 469613.3.peg.340 and 469613.3.peg.3519 and 469613.3.peg.3649 and 469613.3.peg.3657 and 469613.3.peg.3659 and 469613.3.peg.3660 and 469613.3.peg.3661 and 469613.3.peg.3662 and 469613.3.peg.3664 and 469613.3.peg.3665 and 469613.3.peg.3666 and 469613.3.peg.3667 and 469613.3.peg.3668 and 469613.3.peg.3669 and 469613.3.peg.3670 and 469613.3.peg.3671 and 469613.3.peg.3672 and 469613.3.peg.3673 and 469613.3.peg.3674 and 469613.3.peg.3675 and 469613.3.peg.3676 and 469613.3.peg.3677 and 469613.3.peg.3678 and 469613.3.peg.3679 and 469613.3.peg.3680 and 469613.3.peg.3681 and 469613.3.peg.3682 and 469613.3.peg.3683 and 469613.3.peg.3684 and 469613.3.peg.3689 and 469613.3.peg.3690 and 469613.3.peg.3732 and 469613.3.peg.4008 and 469613.3.peg.4029 and 469613.3.peg.4030 and 469613.3.peg.4063 and 469613.3.peg.4064 and 469613.3.peg.4257 and 469613.3.peg.4258 and 469613.3.peg.4259 and 469613.3.peg.503 and 469613.3.peg.667 and 469613.3.peg.71 and 469613.3.peg.714) or (469613.3.peg.1249 and 469613.3.peg.1535 and 469613.3.peg.1559 and 469613.3.peg.1728 and 469613.3.peg.1731 and 469613.3.peg.1883 and 469613.3.peg.1893 and 469613.3.peg.2050 and 469613.3.peg.2052 and 469613.3.peg.2053 and 469613.3.peg.2054 and 469613.3.peg.2055 and 469613.3.peg.2222 and 469613.3.peg.2508 and 469613.3.peg.2642 and 469613.3.peg.272 and 469613.3.peg.2900 and 469613.3.peg.2902 and 469613.3.peg.2903 and 469613.3.peg.2929 and 469613.3.peg.2930 and 469613.3.peg.2948 and 469613.3.peg.3039 and 469613.3.peg.3168 and 469613.3.peg.3290 and 469613.3.peg.3299 and 469613.3.peg.3302 and 469613.3.peg.3323 and 469613.3.peg.3357 and 469613.3.peg.3358 and 469613.3.peg.340 and 469613.3.peg.3519 and 469613.3.peg.3649 and 469613.3.peg.3657 and 469613.3.peg.3659 and 469613.3.peg.3660 and 469613.3.peg.3661 and 469613.3.peg.3662 and 469613.3.peg.3664 and 469613.3.peg.3665 and 469613.3.peg.3666 and 469613.3.peg.3667 and 469613.3.peg.3668 and 469613.3.peg.3669 and 469613.3.peg.3670 and 469613.3.peg.3671 and 469613.3.peg.3672 and 469613.3.peg.3673 and 469613.3.peg.3674 and 469613.3.peg.3675 and 469613.3.peg.3676 and 469613.3.peg.3677 and 469613.3.peg.3678 and 469613.3.peg.3679 and 469613.3.peg.3680 and 469613.3.peg.3681 and 469613.3.peg.3682 and 469613.3.peg.3683 and 469613.3.peg.3684 and 469613.3.peg.3689 and 469613.3.peg.3690 and 469613.3.peg.4008 and 469613.3.peg.4029 and 469613.3.peg.4030 and 469613.3.peg.4063 and 469613.3.peg.4064 and 469613.3.peg.4257 and 469613.3.peg.4258 and 469613.3.peg.4259 and 469613.3.peg.503 and 469613.3.peg.667 and 469613.3.peg.71 and 469613.3.peg.714 and 469613.3.peg.916) or (469613.3.peg.1535 and 469613.3.peg.1559 and 469613.3.peg.1728 and 469613.3.peg.1731 and 469613.3.peg.1883 and 469613.3.peg.1893 and 469613.3.peg.2050 and 469613.3.peg.2052 and 469613.3.peg.2053 and 469613.3.peg.2054 and 469613.3.peg.2055 and 469613.3.peg.2222 and 469613.3.peg.2508 and 469613.3.peg.2642 and 469613.3.peg.272 and 469613.3.peg.2900 and 469613.3.peg.2902 and 469613.3.peg.2903 and 469613.3.peg.2929 and 469613.3.peg.2930 and 469613.3.peg.2948 and 469613.3.peg.3039 and 469613.3.peg.3168 and 469613.3.peg.3290 and 469613.3.peg.3299 and 469613.3.peg.3302 and 469613.3.peg.3323 and 469613.3.peg.3357 and 469613.3.peg.3358 and 469613.3.peg.340 and 469613.3.peg.3519 and 469613.3.peg.3649 and 469613.3.peg.3657 and 469613.3.peg.3659 and 469613.3.peg.3660 and 469613.3.peg.3661 and 469613.3.peg.3662 and 469613.3.peg.3664 and 469613.3.peg.3665 and 469613.3.peg.3666 and 469613.3.peg.3667 and 469613.3.peg.3668 and 469613.3.peg.3669 and 469613.3.peg.3670 and 469613.3.peg.3671 and 469613.3.peg.3672 and 469613.3.peg.3673 and 469613.3.peg.3674 and 469613.3.peg.3675 and 469613.3.peg.3676 and 469613.3.peg.3677 and 469613.3.peg.3678 and 469613.3.peg.3679 and 469613.3.peg.3680 and 469613.3.peg.3681 and 469613.3.peg.3682 and 469613.3.peg.3683 and 469613.3.peg.3684 and 469613.3.peg.3689 and 469613.3.peg.3690 and 469613.3.peg.3732 and 469613.3.peg.4008 and 469613.3.peg.4029 and 469613.3.peg.4030 and 469613.3.peg.4063 and 469613.3.peg.4064 and 469613.3.peg.4116 and 469613.3.peg.4257 and 469613.3.peg.4258 and 469613.3.peg.4259 and 469613.3.peg.503 and 469613.3.peg.667 and 469613.3.peg.71 and 469613.3.peg.714) or (469613.3.peg.1535 and 469613.3.peg.1559 and 469613.3.peg.1728 and 469613.3.peg.1731 and 469613.3.peg.1883 and 469613.3.peg.1893 and 469613.3.peg.2050 and 469613.3.peg.2052 and 469613.3.peg.2053 and 469613.3.peg.2054 and 469613.3.peg.2055 and 469613.3.peg.2222 and 469613.3.peg.2508 and 469613.3.peg.2642 and 469613.3.peg.272 and 469613.3.peg.2900 and 469613.3.peg.2902 and 469613.3.peg.2903 and 469613.3.peg.2929 and 469613.3.peg.2930 and 469613.3.peg.2948 and 469613.3.peg.3039 and 469613.3.peg.3168 and 469613.3.peg.3290 and 469613.3.peg.3299 and 469613.3.peg.3302 and 469613.3.peg.3323 and 469613.3.peg.3357 and 469613.3.peg.3358 and 469613.3.peg.340 and 469613.3.peg.3519 and 469613.3.peg.3649 and 469613.3.peg.3657 and 469613.3.peg.3659 and 469613.3.peg.3660 and 469613.3.peg.3661 and 469613.3.peg.3662 and 469613.3.peg.3664 and 469613.3.peg.3665 and 469613.3.peg.3666 and 469613.3.peg.3667 and 469613.3.peg.3668 and 469613.3.peg.3669 and 469613.3.peg.3670 and 469613.3.peg.3671 and 469613.3.peg.3672 and 469613.3.peg.3673 and 469613.3.peg.3674 and 469613.3.peg.3675 and 469613.3.peg.3676 and 469613.3.peg.3677 and 469613.3.peg.3678 and 469613.3.peg.3679 and 469613.3.peg.3680 and 469613.3.peg.3681 and 469613.3.peg.3682 and 469613.3.peg.3683 and 469613.3.peg.3684 and 469613.3.peg.3689 and 469613.3.peg.3690 and 469613.3.peg.4008 and 469613.3.peg.4029 and 469613.3.peg.4030 and 469613.3.peg.4063 and 469613.3.peg.4064 and 469613.3.peg.4116 and 469613.3.peg.4257 and 469613.3.peg.4258 and 469613.3.peg.4259 and 469613.3.peg.503 and 469613.3.peg.667 and 469613.3.peg.71 and 469613.3.peg.714 and 469613.3.peg.916)

7. RNA transcription
   => RNA transcription  (cytosol)
   Genes: 469613.3.peg.1968 and 469613.3.peg.223 and 469613.3.peg.2944 and 469613.3.peg.3037 and 469613.3.peg.3045 and 469613.3.peg.3301 and 469613.3.peg.3658 and 469613.3.peg.4007 and 469613.3.peg.4090 and 469613.3.peg.4255 and 469613.3.peg.4256

Boundary reactions, cytosol, leaves the system: 4-Hydroxy-benzyl alcohol; 5-deoxyribose; S-Adenosyl-4-methylthio-2-oxobutanoate; Hydroquinone; Biotin; cardiolipin (tetratetradecanoyl, n-C14:0); cardiolipin (tetrahexadecanoyl, n-C16:0); cardiolipin (tetraoctadecanoyl, n-C18:0); cardiolipin (14-methyl-pentadecanoyl, iso-C16); 5-Deoxyadenosine; KDO(2)-lipid IV(A) with laurate.

Boundary reactions, cytosol, both ways: 4,5-dihydroxy-2,3-pentanedione; Produced biomass; Sulfur.

Boundary reactions, extracellular space, both ways: 1,5-Diaminopentane; (3,4-dihydroxyphenyl)acetate; 3-Hydroxyphenylacetate; 4-Aminobutanoate; 4-hydroxybenzoate; (4-hydroxyphenyl)acetaldehyde; acetate; acetoacetate; acetaldehyde; N-acetyl-D-glucosamine; Adenosine; Adenosylcobalamin; 2-Oxoglutarate; D-alanine; L-alanine; L-alanyl-L-aspartate; L-alanyl-L-glutamine; L-alanyl-L-glutamate; L-alanylglycine; L-alanyl-L-histidine; L-alanyl-L-leucine; L-alanyl-L-threonine; Allantoin; L-arabinose; Arbutin; L-argininium(1+); L-asparagine; L-aspartate(1-); Biotin; butyrate; calcium(2+); Cob(I)alamin; Cob(II)alamin; Cadmium; cellobiose; L-cysteinylglycine; Citrate; Chloride; carbon dioxide; Co2+; L-Carnitine; cytosine; crotonobetaine; Cu2+; Cyanate; L-cysteine; Cytidine; 2-deoxyadenosine; Deoxycytidine; laurate; Deoxyguanosine; Deoxyinosine; Dimethyl sulfide; Dimethyl sulfoxide; 2-deoxy-D-ribose; Deoxyuridine; ethanol; Fe2+; Fe3+; Ferrichrome; Formate; D-Fructose; Fumarate; D-Galactose; D-Galactonate; D-Galacturonate; gamma-butyrobetaine; glycolaldehyde; D-glucose; D-glucuronate; L-glutamine; L-glutamate(1-); Glycine; Glycyl-L-asparagine; Glycyl-L-aspartate; glycine betaine; Glycerol; Glycerol 3-phosphate; Gly-Cys; Glycyl-L-glutamine; Glycyl-L-glutamate; Glycylleucine; Glycyl-L-methionine; Glycylphenylalanine; Glycylproline; Glycyl-L-tyrosine; proton; Hydrogen; Water; Hydrogen sulfide; Hexadecanoate (n-C16:0); Hg2+; L-histidine; Hypoxanthine; L-isoleucine; Inosine; potassium; (R)-lactate; (S)-lactate; L-leucine; L-lysinium(1+); (S)-malate(2-); Maltose; Maltohexaose; maltotriose; D-Mannose; Melibiose; D-Methionine; L-methionine; L-methionyl-L-alanine; L-methionine-R-sulfoxide; L-Methionine Sulfoxide; magnesium; Mn2+; D-Mannitol; Sodium; Nicotinate; Ammonium; NMN; Nitrite; Nitrate; O2; octadecanoate (n-C18:0); Ornithine; oxalate(2-); Lead; L-phenylalanine; hydrogenphosphate; (R)-Pantothenate; Diphosphate; Phenylpropanoate; L-proline; Putrescine; D-ribose; L-Rhamnose; Salicin; selenate; selenite; D-serine; L-serine; sulfate; Spermidine; Succinate; Sucrose; Taurine; Thiamin; L-threonine; Thymidine; trimethylamine; Trimethylamine N-oxide.

Boundary reactions, extracellular space, both ways: Trehalose; L-tryptophan; thiosulfate(2-); tetradecanoate (n-C14:0); tyraminium; L-tyrosine; uracil; Urea; Uridine; L-valine; aldehydo-D-xylose; Zinc.

Genes: 469613.3.peg.1123, 469613.3.peg.197, 469613.3.peg.1193, 469613.3.peg.1238, 469613.3.peg.1542, 469613.3.peg.2314, 469613.3.peg.2498, 469613.3.peg.2709, 469613.3.peg.2720, 469613.3.peg.3038, 469613.3.peg.338, 469613.3.peg.3623, 469613.3.peg.4009, 469613.3.peg.4010, 469613.3.peg.4012, 469613.3.peg.4115, 469613.3.peg.4178, 469613.3.peg.494, 469613.3.peg.900, 469613.3.peg.1249, 469613.3.peg.1535, 469613.3.peg.1559, 469613.3.peg.1728, 469613.3.peg.1731, 469613.3.peg.1883, 469613.3.peg.1893, 469613.3.peg.2050, 469613.3.peg.2052, 469613.3.peg.2053, 469613.3.peg.2054, 469613.3.peg.2055, 469613.3.peg.2222, 469613.3.peg.2508, 469613.3.peg.2642, 469613.3.peg.272, 469613.3.peg.2900, 469613.3.peg.2902, 469613.3.peg.2903, 469613.3.peg.2929, 469613.3.peg.2930, 469613.3.peg.2948, 469613.3.peg.3039, 469613.3.peg.3168, 469613.3.peg.3290, 469613.3.peg.3299, 469613.3.peg.3302, 469613.3.peg.3323, 469613.3.peg.3357, 469613.3.peg.3358, 469613.3.peg.340, 469613.3.peg.3519, 469613.3.peg.3649, 469613.3.peg.3657, 469613.3.peg.3659, 469613.3.peg.3660, 469613.3.peg.3661, 469613.3.peg.3662, 469613.3.peg.3664, 469613.3.peg.3665, 469613.3.peg.3666, 469613.3.peg.3667, 469613.3.peg.3668, 469613.3.peg.3669, 469613.3.peg.3670, 469613.3.peg.3671, 469613.3.peg.3672, 469613.3.peg.3673, 469613.3.peg.3674, 469613.3.peg.3675, 469613.3.peg.3676, 469613.3.peg.3677, 469613.3.peg.3678, 469613.3.peg.3679, 469613.3.peg.3680, 469613.3.peg.3681, 469613.3.peg.3682, 469613.3.peg.3683, 469613.3.peg.3684, 469613.3.peg.3689, 469613.3.peg.3690, 469613.3.peg.3732, 469613.3.peg.4008, 469613.3.peg.4029, 469613.3.peg.4030, 469613.3.peg.4063, 469613.3.peg.4064, 469613.3.peg.4257, 469613.3.peg.4258, 469613.3.peg.4259, 469613.3.peg.503, 469613.3.peg.667, 469613.3.peg.71, 469613.3.peg.714, 469613.3.peg.916, 469613.3.peg.4116, 469613.3.peg.1968, 469613.3.peg.223, 469613.3.peg.2944, 469613.3.peg.3037, 469613.3.peg.3045, 469613.3.peg.3301, 469613.3.peg.3658, 469613.3.peg.4007, 469613.3.peg.4090, 469613.3.peg.4255, 469613.3.peg.4256